community_model_Steady_com (Aruldoss-Immanuel/Community_model): Glycerophospholipid metabolism (part 1 of 2)
Organism: Lactiplantibacillus plantarum WCFS1
249 reactions and 29 genes.
The model file names no subsystems; reactions are grouped by the subsystem or pathway that their identifiers have in BiGG, VMH, KEGG or MetaCyc, so a group may be only a fragment of its pathway.

1. Acetylcholine aectylhydrolase (R01026m2)
   Acetylcholine + H2O → Choline + Acetate  (extracellular space)
   Genes: BT_3246 or BT_2525 or BT_4180 Closed in the default model.

2. Glycerophosphodiester phosphodiesterase (Glycerophosphocholine) (GPDDA1m3), EC 3.1.4.46, 3.1.4.2
   sn-Glycero-3-phosphocholine + H2O → Choline + sn-Glycerol 3-phosphate + H+  (cytosol)
   Genes: b3449
   Rhea 16061, 16063; KEGG R01030; MetaNetX MNXR100410

3. Phosphatidylglycerol synthase (n-C18:0) (PGSA180m3), EC 2.7.8.5
   "CDP-1,2-dioctadecanoylglycerol" + sn-Glycerol 3-phosphate → CMP + H+ + "Phosphatidylglycerophosphate (dioctadecanoyl, n-C18:0)"  (cytosol)
   Genes: b1912
   MetaNetX MNXR102595

4. Phosphatidylglycerol phosphate phosphatase (n-C18:0) (PGPP180m3), EC 3.1.3.27
   H2O + "Phosphatidylglycerophosphate (dioctadecanoyl, n-C18:0)" → "Phosphatidylglycerol (dioctadecanoyl, n-C18:0)" + Phosphate  (cytosol)
   Genes: b0418 or b1278
   MetaNetX MNXR102566

5. Lysophospholipase L2 (acyltransferase, 2-acyl-glycerophosphoglycerol, n-C18:0) (LPLIPAL2ATG180m3)
   2-Acyl-sn-glycero-3-phosphoglycerol (n-C18:0) + "Phosphatidylglycerol (dioctadecanoyl, n-C18:0)" → Acyl phosphatidylglycerol (n-C18:0) + Glycerophosphoglycerol  (cytosol)
   Genes: b3825
   MetaNetX MNXR101181

6. Glycerophosphodiester phosphodiesterase (Glycerophosphoglycerol) (GPDDA4m3), EC 3.1.4.46
   Glycerophosphoglycerol + H2O → sn-Glycerol 3-phosphate + Glycerol + H+  (cytosol)
   Genes: b3449
   MetaNetX MNXR100413

7. Glycerol-3-phosphate acyltransferase (C14:1) (G3PAT141m3), EC 2.3.1.15
   sn-Glycerol 3-phosphate + tdeACP → 1-tetradec-7-enoyl-sn-glycerol 3-phosphate + acyl carrier protein  (cytosol)
   Genes: b1094 and b4041
   MetaNetX MNXR99856

8. 1-tetradec-7-enoyl-sn-glycerol 3-phosphate O-acyltransferase (n-C14:1) (AGPAT141m3), EC 2.3.1.51
   1-tetradec-7-enoyl-sn-glycerol 3-phosphate + tdeACP → acyl carrier protein + 1,2-ditetradec-7-enoyl-sn-glycerol 3-phosphate  (cytosol)
   Genes: b3018
   MetaNetX MNXR95560

9. CDP-diacylglycerol synthetase (n-C14:1) (DASYN141m3), EC 2.7.7.41
   1,2-ditetradec-7-enoyl-sn-glycerol 3-phosphate + CTP + H+ → CDP-1,2-ditetradec-7-enoylglycerol + Diphosphate  (cytosol)
   Genes: b0175
   MetaNetX MNXR97156

10. CDP-Diacylglycerol pyrophostatase (n-C14:1) (CDAPPA141m3), EC 3.6.1.26
   CDP-1,2-ditetradec-7-enoylglycerol + H2O → CMP + 2 H+ + 1,2-ditetradec-7-enoyl-sn-glycerol 3-phosphate  (cytosol)
   Genes: b3918
   MetaNetX MNXR96502

11. Phosphatidate phosphatase (n-C14:1) (PAPA141m3)
   H2O + 1,2-ditetradec-7-enoyl-sn-glycerol 3-phosphate → 1,2-Diacyl-sn-glycerol (ditetradec-7-enoyl, n-C14:1) + Phosphate  (cytosol)
   Genes: b1278
   MetaNetX MNXR102349

12. Diacylglycerol kinase (n-C14:1) (DAGK141m3)
   1,2-Diacyl-sn-glycerol (ditetradec-7-enoyl, n-C14:1) + ATP → ADP + H+ + 1,2-ditetradec-7-enoyl-sn-glycerol 3-phosphate  (cytosol)
   Genes: b4042
   MetaNetX MNXR97093

13. Phosphatidylglycerol synthase (n-C14:1) (PGSA141m3)
   CDP-1,2-ditetradec-7-enoylglycerol + sn-Glycerol 3-phosphate → Phosphatidylglycerophosphate (ditetradec-7-enoyl, n-C14:1) + CMP + H+  (cytosol)
   Genes: b1912
   MetaNetX MNXR102591

14. Phosphatidylglycerol phosphate phosphatase (n-C14:1) (PGPP141m3)
   H2O + Phosphatidylglycerophosphate (ditetradec-7-enoyl, n-C14:1) → Phosphatidylglycerol (ditetradec-7-enoyl, n-C14:1) + Phosphate  (cytosol)
   Genes: b0418 or b1278
   MetaNetX MNXR102562

15. Lysophospholipase L2 (acyltransferase, 2-acyl-glycerophosphoglycerol, n-C14:1) (LPLIPAL2ATG141m3)
   2-Acyl-sn-glycero-3-phosphoglycerol (n-C14:1) + Phosphatidylglycerol (ditetradec-7-enoyl, n-C14:1) → Acyl phosphatidylglycerol (n-C14:1) + Glycerophosphoglycerol  (cytosol)
   Genes: b3825
   MetaNetX MNXR101178

16. Lysophospholipase L2 (acyltransferase, 2-acyl-glycerophosphoethanolamine, n-C14:1) (LPLIPAL2ATE141m3)
   2-Acyl-sn-glycero-3-phosphoethanolamine (n-C14:1) + Phosphatidylglycerol (ditetradec-7-enoyl, n-C14:1) → Acyl phosphatidylglycerol (n-C14:1) + sn-Glycero-3-phosphoethanolamine  (cytosol)
   Genes: b3825
   MetaNetX MNXR101171

17. Glycerophosphodiester phosphodiesterase (Glycerophosphoethanolamine) (GPDDA2m3), EC 3.1.4.46, 3.1.4.2
   sn-Glycero-3-phosphoethanolamine + H2O → Ethanolamine + sn-Glycerol 3-phosphate + H+  (cytosol)
   Genes: b3449
   Rhea 29320, 29322; KEGG R01470; MetaNetX MNXR100411

18. Glycerol-3-phosphate acyltransferase (C18:1) (G3PAT181m3), EC 2.3.1.15
   sn-Glycerol 3-phosphate + cis-octadec-11-enoyl-[acyl-carrier protein] (n-C18:1) → 1-octadec-11-enoyl-sn-glycerol 3-phosphate + acyl carrier protein  (cytosol)
   Genes: b1094 and b4041
   MetaNetX MNXR99862

19. 1-octadec-7-enoyl-sn-glycerol 3-phosphate O-acyltransferase (n-C18:1) (AGPAT181m3), EC 2.3.1.51
   1-octadec-11-enoyl-sn-glycerol 3-phosphate + cis-octadec-11-enoyl-[acyl-carrier protein] (n-C18:1) → acyl carrier protein + "1,2-dioctadec-11-enoyl-sn-glycerol 3-phosphate"  (cytosol)
   Genes: b3018
   MetaNetX MNXR95567

20. CDP-diacylglycerol synthetase (n-C18:1) (DASYN181m3), EC 2.7.7.41
   CTP + H+ + "1,2-dioctadec-11-enoyl-sn-glycerol 3-phosphate" → "CDP-1,2-dioctadec-11-enoylglycerol" + Diphosphate  (cytosol)
   Genes: b0175
   MetaNetX MNXR97161

21. CDP-Diacylglycerol pyrophostatase (n-C18:1) (CDAPPA181m3), EC 3.6.1.26
   "CDP-1,2-dioctadec-11-enoylglycerol" + H2O → CMP + 2 H+ + "1,2-dioctadec-11-enoyl-sn-glycerol 3-phosphate"  (cytosol)
   Genes: b3918
   MetaNetX MNXR96507

22. Phosphatidate phosphatase (n-C18:1) (PAPA181m3)
   H2O + "1,2-dioctadec-11-enoyl-sn-glycerol 3-phosphate" → 1,2-Diacyl-sn-glycerol (dioctadec-11-enoyl, n-C18:1) + Phosphate  (cytosol)
   Genes: b1278
   MetaNetX MNXR102356

23. Diacylglycerol kinase (n-C18:1) (DAGK181m3)
   1,2-Diacyl-sn-glycerol (dioctadec-11-enoyl, n-C18:1) + ATP → ADP + H+ + "1,2-dioctadec-11-enoyl-sn-glycerol 3-phosphate"  (cytosol)
   Genes: b4042
   MetaNetX MNXR97100

24. Phosphatidylglycerol synthase (n-C18:1) (PGSA181m3), EC 2.7.8.5
   "CDP-1,2-dioctadec-11-enoylglycerol" + sn-Glycerol 3-phosphate → CMP + H+ + "Phosphatidylglycerophosphate (dioctadec-11-enoyl, n-C18:1)"  (cytosol)
   Genes: b1912
   MetaNetX MNXR102596

25. Phosphatidylglycerol phosphate phosphatase (n-C18:1) (PGPP181m3), EC 3.1.3.27
   H2O + "Phosphatidylglycerophosphate (dioctadec-11-enoyl, n-C18:1)" → "Phosphatidylglycerol (dioctadec-11-enoyl, n-C18:1)" + Phosphate  (cytosol)
   Genes: b1278 or b0418
   MetaNetX MNXR102567

26. Lysophospholipase L2 (acyltransferase, 2-acyl-glycerophosphoglycerol, n-C18:1) (LPLIPAL2ATG181m3)
   2-Acyl-sn-glycero-3-phosphoglycerol (n-C18:1) + "Phosphatidylglycerol (dioctadec-11-enoyl, n-C18:1)" → Acyl phosphatidylglycerol (n-C18:1) + Glycerophosphoglycerol  (cytosol)
   Genes: b3825
   MetaNetX MNXR101182

27. Lysophospholipase L2 (acyltransferase, 2-acyl-glycerophosphoethanolamine, n-C18:1) (LPLIPAL2ATE181m3)
   2-Acyl-sn-glycero-3-phosphoethanolamine (n-C18:1) + "Phosphatidylglycerol (dioctadec-11-enoyl, n-C18:1)" → Acyl phosphatidylglycerol (n-C18:1) + sn-Glycero-3-phosphoethanolamine  (cytosol)
   Genes: b3825
   MetaNetX MNXR101175

28. Cyclopropane fatty acid synthase (Phosphatidylglycerol, n-C18:0) (CFAS180Gm3), EC 2.1.1.79
   2 S-Adenosyl-L-methionine + "Phosphatidylglycerol (dioctadec-11-enoyl, n-C18:1)" → Cyclopropane phosphatidylglycerol (dioctadec-11,12-cyclo-anoyl, n-C18:0 cyclo) + 2 S-Adenosyl-L-homocysteine + 2 H+  (cytosol)
   Genes: b1661
   MetaNetX MNXR96655

29. Phosphatidylserine syntase (n-C18:1) (PSSA181m3), EC 2.7.8.8
   "CDP-1,2-dioctadec-11-enoylglycerol" + L-Serine → CMP + H+ + "phosphatidylserine (dioctadec-11-enoyl, n-C18:1)"  (cytosol)
   Genes: b2585
   MetaNetX MNXR103272

30. Phosphatidylserine decarboxylase (n-C18:1) (PSD181m3), EC 4.1.1.65
   H+ + "phosphatidylserine (dioctadec-11-enoyl, n-C18:1)" → CO2 + "phosphatidylethanolamine (dioctadec-11-enoyl, n-C18:1)"  (cytosol)
   Genes: b4160
   MetaNetX MNXR103235

31. Cyclopropane fatty acid synthase (Phosphatidylethanolamine, n-C18:0) (CFAS180Em3), EC 2.1.1.79
   2 S-Adenosyl-L-methionine + "phosphatidylethanolamine (dioctadec-11-enoyl, n-C18:1)" → Cyclopropane phosphatidylethanolamine (dioctadec-11,12-cyclo-anoyl, n-C18:0 cyclo) + 2 S-Adenosyl-L-homocysteine + 2 H+  (cytosol)
   Genes: b1661
   MetaNetX MNXR96654

32. Glycerol-3-phosphate acyltransferase (C14:0) (G3PAT140m3), EC 2.3.1.15
   sn-Glycerol 3-phosphate + Tetradecanoyl acyl carrier protein → 1-tetradecanoyl-sn-glycerol 3-phosphate + acyl carrier protein  (cytosol)
   Genes: b1094 and b4041
   MetaNetX MNXR99855

33. 1-tetradecanoyl-sn-glycerol 3-phosphate O-acyltransferase (n-C14:0) (AGPAT140m3), EC 2.3.1.51
   1-tetradecanoyl-sn-glycerol 3-phosphate + Tetradecanoyl acyl carrier protein → acyl carrier protein + "1,2-ditetradecanoyl-sn-glycerol 3-phosphate"  (cytosol)
   Genes: b3018
   MetaNetX MNXR95559

34. CDP-diacylglycerol synthetase (n-C14:0) (DASYN140m3), EC 2.7.7.41
   CTP + H+ + "1,2-ditetradecanoyl-sn-glycerol 3-phosphate" → "CDP-1,2-ditetradecanoylglycerol" + Diphosphate  (cytosol)
   Genes: b0175
   MetaNetX MNXR97155

35. Phosphatidylserine syntase (n-C14:0) (PSSA140m3)
   "CDP-1,2-ditetradecanoylglycerol" + L-Serine → CMP + H+ + "phosphatidylserine (ditetradecanoyl, n-C14:0)"  (cytosol)
   Genes: b2585
   MetaNetX MNXR103267

36. Phosphatidylserine decarboxylase (n-C14:0) (PSD140m3)
   H+ + "phosphatidylserine (ditetradecanoyl, n-C14:0)" → CO2 + "phosphatidylethanolamine (ditetradecanoyl, n-C14:0)"  (cytosol)
   Genes: b4160
   MetaNetX MNXR103230

37. CDP-Diacylglycerol pyrophostatase (n-C14:0) (CDAPPA140m3), EC 3.6.1.26
   "CDP-1,2-ditetradecanoylglycerol" + H2O → CMP + 2 H+ + "1,2-ditetradecanoyl-sn-glycerol 3-phosphate"  (cytosol)
   Genes: b3918
   MetaNetX MNXR96501

38. Phosphatidate phosphatase (n-C14:0) (PAPA140m3)
   H2O + "1,2-ditetradecanoyl-sn-glycerol 3-phosphate" → 1,2-Diacyl-sn-glycerol (ditetradecanoyl, n-C14:0) + Phosphate  (cytosol)
   Genes: b1278
   MetaNetX MNXR102348

39. Diacylglycerol kinase (n-C14:0) (DAGK140m3)
   1,2-Diacyl-sn-glycerol (ditetradecanoyl, n-C14:0) + ATP → ADP + H+ + "1,2-ditetradecanoyl-sn-glycerol 3-phosphate"  (cytosol)
   Genes: b4042
   MetaNetX MNXR97092

40. Phosphatidylglycerol synthase (n-C14:0) (PGSA140m3)
   "CDP-1,2-ditetradecanoylglycerol" + sn-Glycerol 3-phosphate → CMP + H+ + "Phosphatidylglycerophosphate (ditetradecanoyl, n-C14:0)"  (cytosol)
   Genes: b1912
   MetaNetX MNXR102590

41. Phosphatidylglycerol phosphate phosphatase (n-C14:0) (PGPP140m3)
   H2O + "Phosphatidylglycerophosphate (ditetradecanoyl, n-C14:0)" → "Phosphatidylglycerol (ditetradecanoyl, n-C14:0)" + Phosphate  (cytosol)
   Genes: b0418 or b1278
   MetaNetX MNXR102561

42. Lysophospholipase L2 (acyltransferase, 2-acyl-glycerophosphoglycerol, n-C14:0) (LPLIPAL2ATG140m3)
   2-Acyl-sn-glycero-3-phosphoglycerol (n-C14:0) + "Phosphatidylglycerol (ditetradecanoyl, n-C14:0)" → Acyl phosphatidylglycerol (n-C14:0) + Glycerophosphoglycerol  (cytosol)
   Genes: b3825
   MetaNetX MNXR101177

43. Lysophospholipase L2 (acyltransferase, 2-acyl-glycerophosphoethanolamine, n-C14:0) (LPLIPAL2ATE140m3)
   2-Acyl-sn-glycero-3-phosphoethanolamine (n-C14:0) + "Phosphatidylglycerol (ditetradecanoyl, n-C14:0)" → Acyl phosphatidylglycerol (n-C14:0) + sn-Glycero-3-phosphoethanolamine  (cytosol)
   Genes: b3825
   MetaNetX MNXR101170

44. Glycerol-3-phosphate acyltransferase (C16:0) (G3PAT160m3), EC 2.3.1.15
   sn-Glycerol 3-phosphate + Hexadecanoyl acyl carrier protein → 1-hexadecanoyl-sn-glycerol 3-phosphate + acyl carrier protein  (cytosol)
   Genes: b1094 and b4041
   MetaNetX MNXR99857

45. 1-hexadecanoyl-sn-glycerol 3-phosphate O-acyltransferase (n-C16:0) (AGPAT160m3), EC 2.3.1.51
   1-hexadecanoyl-sn-glycerol 3-phosphate + Hexadecanoyl acyl carrier protein → acyl carrier protein + "1,2-dihexadecanoyl-sn-glycerol 3-phosphate"  (cytosol)
   Genes: b3018
   MetaNetX MNXR95561

46. CDP-diacylglycerol synthetase (n-C16:0) (DASYN160m3), EC 2.7.7.41
   CTP + H+ + "1,2-dihexadecanoyl-sn-glycerol 3-phosphate" → "CDP-1,2-dihexadecanoylglycerol" + Diphosphate  (cytosol)
   Genes: b0175
   MetaNetX MNXR97157

47. CDP-Diacylglycerol pyrophostatase (n-C16:0) (CDAPPA160m3), EC 3.6.1.26
   "CDP-1,2-dihexadecanoylglycerol" + H2O → CMP + 2 H+ + "1,2-dihexadecanoyl-sn-glycerol 3-phosphate"  (cytosol)
   Genes: b3918
   MetaNetX MNXR96503

48. Phosphatidate phosphatase (n-C16:0) (PAPA160m3), EC 3.1.3.4
   H2O + "1,2-dihexadecanoyl-sn-glycerol 3-phosphate" → "1,2-Diacyl-sn-glycerol (dihexadecanoyl, n-C16:0)" + Phosphate  (cytosol)
   Genes: b1278
   MetaNetX MNXR102350

49. Diacylglycerol kinase (n-C16:0) (DAGK160m3), EC 2.7.1.107
   "1,2-Diacyl-sn-glycerol (dihexadecanoyl, n-C16:0)" + ATP → ADP + H+ + "1,2-dihexadecanoyl-sn-glycerol 3-phosphate"  (cytosol)
   Genes: b4042
   MetaNetX MNXR97094

50. Phosphatidylglycerol synthase (n-C16:0) (PGSA160m3), EC 2.7.8.5
   "CDP-1,2-dihexadecanoylglycerol" + sn-Glycerol 3-phosphate → CMP + H+ + "Phosphatidylglycerophosphate (dihexadecanoyl, n-C16:0)"  (cytosol)
   Genes: b1912
   MetaNetX MNXR102592

51. Phosphatidylglycerol phosphate phosphatase (n-C16:0) (PGPP160m3), EC 3.1.3.27
   H2O + "Phosphatidylglycerophosphate (dihexadecanoyl, n-C16:0)" → "Phosphatidylglycerol (dihexadecanoyl, n-C16:0)" + Phosphate  (cytosol)
   Genes: b0418 or b1278
   MetaNetX MNXR102563

52. Lysophospholipase L2 (acyltransferase, 2-acyl-glycerophosphoglycerol, n-C16:0) (LPLIPAL2ATG160m3)
   2-Acyl-sn-glycero-3-phosphoglycerol (n-C16:0) + "Phosphatidylglycerol (dihexadecanoyl, n-C16:0)" → Acyl phosphatidylglycerol (n-C16:0) + Glycerophosphoglycerol  (cytosol)
   Genes: b3825
   MetaNetX MNXR101179

53. Lysophospholipase L2 (acyltransferase, 2-acyl-glycerophosphoethanolamine, n-C16:0) (LPLIPAL2ATE160m3)
   2-Acyl-sn-glycero-3-phosphoethanolamine (n-C16:0) + "Phosphatidylglycerol (dihexadecanoyl, n-C16:0)" → Acyl phosphatidylglycerol (n-C16:0) + sn-Glycero-3-phosphoethanolamine  (cytosol)
   Genes: b3825
   MetaNetX MNXR101172

54. Phosphatidylserine syntase (n-C16:0) (PSSA160m3), EC 2.7.8.8
   "CDP-1,2-dihexadecanoylglycerol" + L-Serine → CMP + H+ + "phosphatidylserine (dihexadecanoyl, n-C16:0)"  (cytosol)
   Genes: b2585
   MetaNetX MNXR103269

55. Phosphatidylserine decarboxylase (n-C16:0) (PSD160m3), EC 4.1.1.65
   H+ + "phosphatidylserine (dihexadecanoyl, n-C16:0)" → CO2 + "phosphatidylethanolamine (dihexadecanoyl, n-C16:0)"  (cytosol)
   Genes: b4160
   MetaNetX MNXR103232

56. Glycerol-3-phosphate acyltransferase (C16:1) (G3PAT161m3), EC 2.3.1.15
   sn-Glycerol 3-phosphate + hdeACP → 1-hexadec-9-enoyl-sn-glycerol 3-phosphate + acyl carrier protein  (cytosol)
   Genes: b1094 and b4041
   MetaNetX MNXR99859

57. 1-hexadec-7-enoyl-sn-glycerol 3-phosphate O-acyltransferase (n-C16:1) (AGPAT161m3), EC 2.3.1.51
   1-hexadec-9-enoyl-sn-glycerol 3-phosphate + hdeACP → acyl carrier protein + 1,2-dihexadec-9-enoyl-sn-glycerol 3-phosphate  (cytosol)
   Genes: b3018
   MetaNetX MNXR95564

58. CDP-diacylglycerol synthetase (n-C16:1) (DASYN161m3), EC 2.7.7.41
   1,2-dihexadec-9-enoyl-sn-glycerol 3-phosphate + CTP + H+ → CDP-1,2-dihexadec-9-enoylglycerol + Diphosphate  (cytosol)
   Genes: b0175
   MetaNetX MNXR97159

59. CDP-Diacylglycerol pyrophostatase (n-C16:1) (CDAPPA161m3), EC 3.6.1.26
   CDP-1,2-dihexadec-9-enoylglycerol + H2O → CMP + 2 H+ + 1,2-dihexadec-9-enoyl-sn-glycerol 3-phosphate  (cytosol)
   Genes: b3918
   MetaNetX MNXR96505

60. Phosphatidate phosphatase (n-C16:1) (PAPA161m3)
   H2O + 1,2-dihexadec-9-enoyl-sn-glycerol 3-phosphate → 1,2-Diacyl-sn-glycerol (dihexadec-9-enoyl, n-C16:1) + Phosphate  (cytosol)
   Genes: b1278
   MetaNetX MNXR102353

61. Diacylglycerol kinase (n-C16:1) (DAGK161m3)
   1,2-Diacyl-sn-glycerol (dihexadec-9-enoyl, n-C16:1) + ATP → ADP + H+ + 1,2-dihexadec-9-enoyl-sn-glycerol 3-phosphate  (cytosol)
   Genes: b4042
   MetaNetX MNXR97097

62. Phosphatidylserine syntase (n-C16:1) (PSSA161m3), EC 2.7.8.8
   CDP-1,2-dihexadec-9-enoylglycerol + L-Serine → Phosphatidylserine (dihexadec-9-enoyl, n-C16:1) + CMP + H+  (cytosol)
   Genes: b2585
   MetaNetX MNXR103270

63. Phosphatidylserine decarboxylase (n-C16:1) (PSD161m3), EC 4.1.1.65
   H+ + Phosphatidylserine (dihexadec-9-enoyl, n-C16:1) → CO2 + Phosphatidylethanolamine (dihexadec-9enoyl, n-C16:1)  (cytosol)
   Genes: b4160
   MetaNetX MNXR103233

64. Cyclopropane fatty acid synthase (Phosphatidylethanolamine, n-C16:0) (CFAS160Em3), EC 2.1.1.79
   2 S-Adenosyl-L-methionine + Phosphatidylethanolamine (dihexadec-9enoyl, n-C16:1) → Cyclopropane phosphatidylethanolamine (dihexadec-9,10-cyclo-anoyl, n-C16:0 cyclo) + 2 S-Adenosyl-L-homocysteine + 2 H+  (cytosol)
   Genes: b1661
   MetaNetX MNXR96652

65. Phosphatidylglycerol synthase (n-C16:1) (PGSA161m3), EC 2.7.8.5
   CDP-1,2-dihexadec-9-enoylglycerol + sn-Glycerol 3-phosphate → CMP + H+ + Phosphatidylglycerophosphate (dihexadec-9-enoyl, n-C16:1)  (cytosol)
   Genes: b1912
   MetaNetX MNXR102594

66. Phosphatidylglycerol phosphate phosphatase (n-C16:1) (PGPP161m3), EC 3.1.3.27
   H2O + Phosphatidylglycerophosphate (dihexadec-9-enoyl, n-C16:1) → Phosphatidylglycerol (dihexadec-9-enoyl, n-C16:1) + Phosphate  (cytosol)
   Genes: b0418 or b1278
   MetaNetX MNXR102565

67. Lysophospholipase L2 (acyltransferase, 2-acyl-glycerophosphoglycerol, n-C16:1) (LPLIPAL2ATG161m3)
   Phosphatidylglycerol (dihexadec-9-enoyl, n-C16:1) + 2-Acyl-sn-glycero-3-phosphoglycerol (n-C16:1) → Acyl phosphatidylglycerol (n-C16:1) + Glycerophosphoglycerol  (cytosol)
   Genes: b3825
   MetaNetX MNXR101180

68. Cyclopropane fatty acid synthase (Phosphatidylglycerol, n-C16:0) (CFAS160Gm3), EC 2.1.1.79
   2 S-Adenosyl-L-methionine + Phosphatidylglycerol (dihexadec-9-enoyl, n-C16:1) → Cyclopropane phosphatidylglycerol (dihexadec-9,10-cyclo-anoyl, n-C16:0 cyclo) + 2 S-Adenosyl-L-homocysteine + 2 H+  (cytosol)
   Genes: b1661
   MetaNetX MNXR96653

69. Lysophospholipase L2 (acyltransferase, 2-acyl-glycerophosphoethanolamine, n-C16:1) (LPLIPAL2ATE161m3)
   2-Acyl-sn-glycero-3-phosphoethanolamine (n-C16:1) + Phosphatidylglycerol (dihexadec-9-enoyl, n-C16:1) → Acyl phosphatidylglycerol (n-C16:1) + sn-Glycero-3-phosphoethanolamine  (cytosol)
   Genes: b3825
   MetaNetX MNXR101173

70. Glycerol-3-phosphate acyltransferase (C18:0) (G3PAT180m3), EC 2.3.1.15
   sn-Glycerol 3-phosphate + ocdcaACP → 1-octadecanoyl-sn-glycerol 3-phosphate + acyl carrier protein  (cytosol)
   Genes: b1094 and b4041
   MetaNetX MNXR99860

71. 1-octadecanoyl-sn-glycerol 3-phosphate O-acyltransferase (n-C18:0) (AGPAT180m3), EC 2.3.1.51
   1-octadecanoyl-sn-glycerol 3-phosphate + ocdcaACP → acyl carrier protein + "1,2-dioctadecanoyl-sn-glycerol 3-phosphate"  (cytosol)
   Genes: b3018
   MetaNetX MNXR95565

72. CDP-diacylglycerol synthetase (n-C18:0) (DASYN180m3), EC 2.7.7.41
   CTP + H+ + "1,2-dioctadecanoyl-sn-glycerol 3-phosphate" → "CDP-1,2-dioctadecanoylglycerol" + Diphosphate  (cytosol)
   Genes: b0175
   MetaNetX MNXR97160

73. Phosphatidylserine syntase (n-C18:0) (PSSA180m3), EC 2.7.8.8
   "CDP-1,2-dioctadecanoylglycerol" + L-Serine → CMP + H+ + "phosphatidylserine (dioctadecanoyl, n-C18:0)"  (cytosol)
   Genes: b2585
   MetaNetX MNXR103271

74. Phosphatidylserine decarboxylase (n-C18:0) (PSD180m3), EC 4.1.1.65
   H+ + "phosphatidylserine (dioctadecanoyl, n-C18:0)" → CO2 + "phosphatidylethanolamine (dioctadecanoyl, n-C18:0)"  (cytosol)
   Genes: b4160
   MetaNetX MNXR103234

75. CDP-Diacylglycerol pyrophostatase (n-C18:0) (CDAPPA180m3), EC 3.6.1.26
   "CDP-1,2-dioctadecanoylglycerol" + H2O → CMP + 2 H+ + "1,2-dioctadecanoyl-sn-glycerol 3-phosphate"  (cytosol)
   Genes: b3918
   MetaNetX MNXR96506

76. Phosphatidate phosphatase (n-C18:0) (PAPA180m3)
   H2O + "1,2-dioctadecanoyl-sn-glycerol 3-phosphate" → 1,2-Diacyl-sn-glycerol (dioctadecanoyl, n-C18:0) + Phosphate  (cytosol)
   Genes: b1278
   MetaNetX MNXR102354

77. Diacylglycerol kinase (n-C18:0) (DAGK180m3)
   1,2-Diacyl-sn-glycerol (dioctadecanoyl, n-C18:0) + ATP → ADP + H+ + "1,2-dioctadecanoyl-sn-glycerol 3-phosphate"  (cytosol)
   Genes: b4042
   MetaNetX MNXR97098

78. Glycerol-3-phosphate acyltransferase (C12:0) (G3PAT120m3), EC 2.3.1.15
   Dodecanoyl acyl carrier protein + sn-Glycerol 3-phosphate → 1-dodecanoyl-sn-glycerol 3-phosphate + acyl carrier protein  (cytosol)
   Genes: b1094 and b4041
   MetaNetX MNXR99854

79. 1-tetradecanoyl-sn-glycerol 3-phosphate O-acyltransferase (n-C12:0) (AGPAT120m3), EC 2.3.1.51
   1-dodecanoyl-sn-glycerol 3-phosphate + Dodecanoyl acyl carrier protein → acyl carrier protein + "1,2-didodecanoyl-sn-glycerol 3-phosphate"  (cytosol)
   Genes: b3018
   MetaNetX MNXR95558

80. Phosphatidate phosphatase (n-C12:0) (PAPA120m3)
   H2O + "1,2-didodecanoyl-sn-glycerol 3-phosphate" → 1,2-Diacyl-sn-glycerol (didodecanoyl, n-C12:0) + Phosphate  (cytosol)
   Genes: b1278
   MetaNetX MNXR102347

81. Diacylglycerol kinase (n-C12:0) (DAGK120m3)
   1,2-Diacyl-sn-glycerol (didodecanoyl, n-C12:0) + ATP → ADP + H+ + "1,2-didodecanoyl-sn-glycerol 3-phosphate"  (cytosol)
   Genes: b4042
   MetaNetX MNXR97091

82. CDP-diacylglycerol synthetase (n-C12:0) (DASYN120m3), EC 2.7.7.41
   CTP + H+ + "1,2-didodecanoyl-sn-glycerol 3-phosphate" → "CDP-1,2-didodecanoylglycerol" + Diphosphate  (cytosol)
   Genes: b0175
   MetaNetX MNXR97154

83. Phosphatidylglycerol synthase (n-C12:0) (PGSA120m3), EC 2.7.8.5
   "CDP-1,2-didodecanoylglycerol" + sn-Glycerol 3-phosphate → CMP + H+ + "Phosphatidylglycerophosphate (didodecanoyl, n-C12:0)"  (cytosol)
   Genes: b1912
   MetaNetX MNXR102589

84. Phosphatidylglycerol phosphate phosphatase (n-C14:0) (PGPP120m3), EC 3.1.3.27
   H2O + "Phosphatidylglycerophosphate (didodecanoyl, n-C12:0)" → "Phosphatidylglycerol (didodecanoyl, n-C12:0)" + Phosphate  (cytosol)
   Genes: b0418 or b1278
   MetaNetX MNXR102560

85. Lysophospholipase L2 (acyltransferase, 2-acyl-glycerophosphoglycerol, n-C12:0) (LPLIPAL2ATG120m3)
   2-Acyl-sn-glycero-3-phosphoglycerol (n-C12:0) + "Phosphatidylglycerol (didodecanoyl, n-C12:0)" → Acyl phosphatidylglycerol (n-C12:0) + Glycerophosphoglycerol  (cytosol)
   Genes: b3825
   MetaNetX MNXR101176

86. Lysophospholipase L2 (acyltransferase, 2-acyl-glycerophosphoethanolamine, n-C12:0) (LPLIPAL2ATE120m3)
   2-Acyl-sn-glycero-3-phosphoethanolamine (n-C12:0) + "Phosphatidylglycerol (didodecanoyl, n-C12:0)" → Acyl phosphatidylglycerol (n-C12:0) + sn-Glycero-3-phosphoethanolamine  (cytosol)
   Genes: b3825
   MetaNetX MNXR101169

87. CDP-Diacylglycerol pyrophostatase (n-C12:0) (CDAPPA120m3), EC 3.6.1.26
   "CDP-1,2-didodecanoylglycerol" + H2O → CMP + 2 H+ + "1,2-didodecanoyl-sn-glycerol 3-phosphate"  (cytosol)
   Genes: b3918
   MetaNetX MNXR96500

88. Phosphatidylserine syntase (n-C12:0) (PSSA120m3), EC 2.7.8.8
   "CDP-1,2-didodecanoylglycerol" + L-Serine → CMP + H+ + "phosphatidylserine (didodecanoyl, n-C12:0)"  (cytosol)
   Genes: b2585
   MetaNetX MNXR103266

89. Phosphatidylserine decarboxylase (n-C12:0) (PSD120m3), EC 4.1.1.65
   H+ + "phosphatidylserine (didodecanoyl, n-C12:0)" → CO2 + "phosphatidylethanolamine (didodecanoyl, n-C12:0)"  (cytosol)
   Genes: b4160
   MetaNetX MNXR103229

90. Acyl-phosphate:glycerol-3-phosphate acyltransferase (C14:0) (APG3PAT140m3)
   sn-Glycerol 3-phosphate + Tetradecanoyl-phosphate (n-C14:0) → 1-tetradecanoyl-sn-glycerol 3-phosphate + H+ + Phosphate  (cytosol)
   Genes: b3059
   MetaNetX MNXR95870

91. Acyl-phosphate:glycerol-3-phosphate acyltransferase (C14:1) (APG3PAT141m3)
   Tetradecanoyl-phosphate (n-C14:1) + sn-Glycerol 3-phosphate → 1-tetradec-7-enoyl-sn-glycerol 3-phosphate + H+ + Phosphate  (cytosol)
   Genes: b3059
   MetaNetX MNXR95871

92. Acyl-phosphate:glycerol-3-phosphate acyltransferase (C18:1) (APG3PAT181m3)
   Octadecanoyl-phosphate (n-C18:1) + sn-Glycerol 3-phosphate → 1-octadec-11-enoyl-sn-glycerol 3-phosphate + H+ + Phosphate  (cytosol)
   Genes: b3059
   MetaNetX MNXR95875

93. Acyl-phosphate:glycerol-3-phosphate acyltransferase (C16:0) (APG3PAT160m3)
   sn-Glycerol 3-phosphate + Hexadecanoyl-phosphate (n-C16:0) → 1-hexadecanoyl-sn-glycerol 3-phosphate + H+ + Phosphate  (cytosol)
   Genes: b3059
   MetaNetX MNXR95872

94. Acyl-phosphate:glycerol-3-phosphate acyltransferase (C16:1) (APG3PAT161m3)
   sn-Glycerol 3-phosphate + Hexadecanoyl-phosphate (n-C16:1) → 1-hexadec-9-enoyl-sn-glycerol 3-phosphate + H+ + Phosphate  (cytosol)
   Genes: b3059
   MetaNetX MNXR95873

95. Acyl-phosphate:glycerol-3-phosphate acyltransferase (C18:0) (APG3PAT180m3)
   sn-Glycerol 3-phosphate + Octadecanoyl-phosphate (n-C18:0) → 1-octadecanoyl-sn-glycerol 3-phosphate + H+ + Phosphate  (cytosol)
   Genes: b3059
   MetaNetX MNXR95874

96. Acyl-phosphate:glycerol-3-phosphate acyltransferase (C12:0) (APG3PAT120m3)
   Dodecanoly-phosphate (n-C12:0) + sn-Glycerol 3-phosphate → 1-dodecanoyl-sn-glycerol 3-phosphate + H+ + Phosphate  (cytosol)
   Genes: b3059
   MetaNetX MNXR95869

97. Phosphatidylserine syntase (n-C14:1) (PSSA141m3)
   CDP-1,2-ditetradec-7-enoylglycerol + L-Serine → Phosphatidylserine (ditetradec-7-enoyl, n-C14:1) + CMP + H+  (cytosol)
   Genes: b2585
   MetaNetX MNXR103268

98. Phosphatidylserine decarboxylase (n-C14:1) (PSD141m3)
   H+ + Phosphatidylserine (ditetradec-7-enoyl, n-C14:1) → CO2 + Phosphatidylethanolamine (ditetradec-7-enoyl, n-C14:1)  (cytosol)
   Genes: b4160
   MetaNetX MNXR103231

99. Lysophospholipase L2 (acyltransferase, 2-acyl-glycerophosphoethanolamine, n-C18:0) (LPLIPAL2ATE180m3)
   2-Acyl-sn-glycero-3-phosphoethanolamine (n-C18:0) + "Phosphatidylglycerol (dioctadecanoyl, n-C18:0)" → Acyl phosphatidylglycerol (n-C18:0) + sn-Glycero-3-phosphoethanolamine  (cytosol)
   Genes: b3825
   MetaNetX MNXR101174

100. Glycerophosphodiester phosphodiesterase (Glycerophosphoinositol) (GPDDA5m3), EC 3.1.4.44
   sn-Glycero-3-phospho-1-inositol + H2O → sn-Glycerol 3-phosphate + H+ + myo-Inositol  (cytosol)
   Genes: b3449
   Rhea 16502, 16501; KEGG R01193; MetaNetX MNXR100414

101. Glycerophosphodiester phosphodiesterase (Glycerophosphocholine) (GPDDA1ppm3), EC 3.1.4.46, 3.1.4.2
   Sn-Glycero-3-phosphocholine + H2O → Choline + Glycerol 3-phosphate + H+  (periplasm)
   Genes: b2239
   Rhea 16061, 16063; KEGG R01030; MetaNetX MNXR100410

102. Glycerophosphodiester phosphodiesterase (Glycerophosphoinositol) (GPDDA5ppm3), EC 3.1.4.44
   Sn-Glycero-3-phospho-1-inositol + H2O → Glycerol 3-phosphate + H+ + Myo-Inositol  (periplasm)
   Genes: b2239
   Rhea 16502, 16501; KEGG R01193; MetaNetX MNXR100414

103. Glycerophosphodiester phosphodiesterase (Glycerophosphoserine) (GPDDA3ppm3), EC 3.1.4.46
   Glycerophosphoserine + H2O → Glycerol 3-phosphate + H+ + L-Serine  (periplasm)
   Genes: b2239
   Rhea 29877, 29875; MetaNetX MNXR100412

104. Phospholipase A1 (phosphatidylethanolamine, n-C14:0) (periplasm) (PLIPA1E140ppm3)
   Phosphatidylethanolamine (ditetradecanoyl, n-C14:0) + H2O → 2-Acyl-sn-glycero-3-phosphoethanolamine (n-C14:0) + H+ + Tetradecanoate (n-C14:0)  (periplasm)
   Genes: b3821
   MetaNetX MNXR102975

105. Lysophospholipase L2 (2-acylglycerophosphoethanolamine, n-C14:0) (LPLIPAL2E140m3)
   2-Acyl-sn-glycero-3-phosphoethanolamine (n-C14:0) + H2O → sn-Glycero-3-phosphoethanolamine + H+ + tetradecanoate (n-C14:0)  (cytosol)
   Genes: b3825
   MetaNetX MNXR101184

106. 2-acyl-glycerophospho-ethanolamine acyltransferase (n-C14:0) (2AGPEAT140m3)
   2-Acyl-sn-glycero-3-phosphoethanolamine (n-C14:0) + ATP + tetradecanoate (n-C14:0) → AMP + "phosphatidylethanolamine (ditetradecanoyl, n-C14:0)" + Diphosphate  (cytosol)
   Genes: b2836
   MetaNetX MNXR94758

107. 2-acyl-glycerophospho-glycerol acyltransferase (n-C14:0) (2AGPGAT140m3)
   2-Acyl-sn-glycero-3-phosphoglycerol (n-C14:0) + ATP + tetradecanoate (n-C14:0) → AMP + "Phosphatidylglycerol (ditetradecanoyl, n-C14:0)" + Diphosphate  (cytosol)
   Genes: b2836
   MetaNetX MNXR94772

108. Phospholipase A1 (phosphatidylethanolamine, n-C16:0) (periplasm) (PLIPA1E160ppm3), EC 3.1.1.32
   Phosphatidylethanolamine (dihexadecanoyl, n-C16:0) + H2O → 2-Acyl-sn-glycero-3-phosphoethanolamine (n-C16:0) + H+ + Hexadecanoate (n-C16:0)  (periplasm)
   Genes: b3821
   MetaNetX MNXR102977

109. Phospholipase A1 (phosphatidylethanolamine, n-C16:1) (periplasm) (PLIPA1E161ppm3)
   Phosphatidylethanolamine (dihexadec-9enoyl, n-C16:1) + H2O → 2-Acyl-sn-glycero-3-phosphoethanolamine (n-C16:1) + Hexadecenoate (n-C16:1) + H+  (periplasm)
   Genes: b3821
   MetaNetX MNXR102978

110. Lysophospholipase L2 (2-acylglycerophosphoethanolamine, n-C18:0) (LPLIPAL2E180m3), EC 3.1.1.5
   2-Acyl-sn-glycero-3-phosphoethanolamine (n-C18:0) + H2O → sn-Glycero-3-phosphoethanolamine + H+ + octadecanoate (n-C18:0)  (cytosol)
   Genes: b3825
   MetaNetX MNXR101188

111. 2-acyl-glycerophospho-glycerol acyltransferase (n-C18:0) (2AGPGAT180m3)
   2-Acyl-sn-glycero-3-phosphoglycerol (n-C18:0) + ATP + octadecanoate (n-C18:0) → AMP + "Phosphatidylglycerol (dioctadecanoyl, n-C18:0)" + Diphosphate  (cytosol)
   Genes: b2836
   MetaNetX MNXR94776

112. 2-acyl-glycerophospho-ethanolamine acyltransferase (n-C18:0) (2AGPEAT180m3), EC 2.3.1.40
   2-Acyl-sn-glycero-3-phosphoethanolamine (n-C18:0) + ATP + octadecanoate (n-C18:0) → AMP + "phosphatidylethanolamine (dioctadecanoyl, n-C18:0)" + Diphosphate  (cytosol)
   Genes: b2836
   MetaNetX MNXR94762

113. Lysophospholipase L2 (2-acylglycerophosphoglycerol, n-C16:1) (LPLIPAL2G161m3)
   2-Acyl-sn-glycero-3-phosphoglycerol (n-C16:1) + H2O → Glycerophosphoglycerol + H+ + hdcea  (cytosol)
   Genes: b3825
   MetaNetX MNXR101194

114. 2-acyl-glycerophospho-ethanolamine acyltransferase (n-C16:1) (2AGPEAT161m3)
   2-Acyl-sn-glycero-3-phosphoethanolamine (n-C16:1) + ATP + hdcea → Phosphatidylethanolamine (dihexadec-9enoyl, n-C16:1) + AMP + Diphosphate  (cytosol)
   Genes: b2836
   MetaNetX MNXR94761

115. 2-acyl-glycerophospho-glycerol acyltransferase (n-C16:1) (2AGPGAT161m3)
   2-Acyl-sn-glycero-3-phosphoglycerol (n-C16:1) + ATP + hdcea → AMP + Phosphatidylglycerol (dihexadec-9-enoyl, n-C16:1) + Diphosphate  (cytosol)
   Genes: b2836
   MetaNetX MNXR94775

116. Lysophospholipase L2 (2-acylglycerophosphoglycerol, n-C18:1) (LPLIPAL2G181m3)
   2-Acyl-sn-glycero-3-phosphoglycerol (n-C18:1) + H2O → Glycerophosphoglycerol + H+ + octadecenoate (n-C18:1)  (cytosol)
   Genes: b3825
   MetaNetX MNXR101196

117. 2-acyl-glycerophospho-glycerol acyltransferase (n-C18:1) (2AGPGAT181m3)
   2-Acyl-sn-glycero-3-phosphoglycerol (n-C18:1) + ATP + octadecenoate (n-C18:1) → AMP + "Phosphatidylglycerol (dioctadec-11-enoyl, n-C18:1)" + Diphosphate  (cytosol)
   Genes: b2836
   MetaNetX MNXR94777

118. 2-acyl-glycerophospho-ethanolamine acyltransferase (n-C18:1) (2AGPEAT181m3)
   2-Acyl-sn-glycero-3-phosphoethanolamine (n-C18:1) + ATP + octadecenoate (n-C18:1) → AMP + "phosphatidylethanolamine (dioctadec-11-enoyl, n-C18:1)" + Diphosphate  (cytosol)
   Genes: b2836
   MetaNetX MNXR94763

119. Lysophospholipase L2 (2-acylglycerophosphoethanolamine, n-C14:1) (LPLIPAL2E141m3)
   2-Acyl-sn-glycero-3-phosphoethanolamine (n-C14:1) + H2O → sn-Glycero-3-phosphoethanolamine + H+ + ttdcea  (cytosol)
   Genes: b3825
   MetaNetX MNXR101185

120. 2-acyl-glycerophospho-ethanolamine acyltransferase (n-C14:1) (2AGPEAT141m3)
   2-Acyl-sn-glycero-3-phosphoethanolamine (n-C14:1) + ATP + ttdcea → Phosphatidylethanolamine (ditetradec-7-enoyl, n-C14:1) + AMP + Diphosphate  (cytosol)
   Genes: b2836
   MetaNetX MNXR94759

121. 2-acyl-glycerophospho-glycerol acyltransferase (n-C14:1) (2AGPGAT141m3)
   2-Acyl-sn-glycero-3-phosphoglycerol (n-C14:1) + ATP + ttdcea → Phosphatidylglycerol (ditetradec-7-enoyl, n-C14:1) + AMP + Diphosphate  (cytosol)
   Genes: b2836
   MetaNetX MNXR94773

122. Lysophospholipase L2 (2-acylglycerophosphoethanolamine, n-C16:1) (LPLIPAL2E161m3)
   2-Acyl-sn-glycero-3-phosphoethanolamine (n-C16:1) + H2O → sn-Glycero-3-phosphoethanolamine + H+ + hdcea  (cytosol)
   Genes: b3825
   MetaNetX MNXR101187

123. Lysophospholipase L2 (2-acylglycerophosphoethanolamine, n-C18:1) (LPLIPAL2E181m3)
   2-Acyl-sn-glycero-3-phosphoethanolamine (n-C18:1) + H2O → sn-Glycero-3-phosphoethanolamine + H+ + octadecenoate (n-C18:1)  (cytosol)
   Genes: b3825
   MetaNetX MNXR101189

124. Lysophospholipase L2 (2-acylglycerophosphoglycerol, n-C18:0) (LPLIPAL2G180m3)
   2-Acyl-sn-glycero-3-phosphoglycerol (n-C18:0) + H2O → Glycerophosphoglycerol + H+ + octadecanoate (n-C18:0)  (cytosol)
   Genes: b3825
   MetaNetX MNXR101195